One subsystem of Lactobacillus delbrueckii subsp. lactis DSM 20072 strain DSM 20072 (Tjmoutinho/Lactobacillus), a genome-scale metabolic model of Lactobacillus delbrueckii subsp. lactis DSM 20072: 15 reactions and 10 genes.
The model file names no subsystems; reactions are grouped by the subsystem or pathway that their identifiers have in BiGG, VMH, KEGG or MetaCyc, so a group may be only a fragment of its pathway.

reaction | equation | compartment | EC | gene rule | PMID
ATP:L-glutamate 5-phosphotransferase | ATP + L-Glutamate <=> ADP + L-Glutamyl 5-phosphate | cytosol | 2.7.2.11 | 888027_._7_._peg_._1072 | -
L-glutamate-5-semialdehyde:NADP+ 5-oxidoreductase (phosphorylating) | NADPH + H+ + L-Glutamyl 5-phosphate => NADP + Phosphate + L-Glutamate5-semialdehyde | cytosol | 1.2.1.41 | 888027_._7_._peg_._1073 | -
L-glutamate 5-semialdehyde dehydratase (spontaneous) | L-Glutamate5-semialdehyde => H2O + H+ + 1-Pyrroline-5-carboxylate | cytosol | - | - | -
L-Proline:NADP+ 5-oxidoreductase | NADP + L-Proline <=> NADPH + 2 H+ + 1-Pyrroline-5-carboxylate | cytosol | 1.5.1.2 | 888027_._7_._peg_._1075 | -
L-Proline:NAD+ 5-oxidoreductase | NAD + L-Proline <=> NADH + 2 H+ + 1-Pyrroline-5-carboxylate | cytosol | 1.5.1.2 | 888027_._7_._peg_._1075 | -
L-Ornithine:2-oxo-acid aminotransferase | L-Glutamate + L-Glutamate5-semialdehyde => 2-Oxoglutarate + Ornithine | cytosol | 2.6.1.13 | - | -
L-ornithine carboxy-lyase (putrescine-forming) | Ornithine + H+ => CO2 + Putrescine | cytosol | 4.1.1.17 | 888027_._7_._peg_._1352 or 888027_._7_._peg_._689 | -
Carbamoyl-phosphate:L-ornithine carbamoyltransferase | Ornithine + Carbamoylphosphate => Phosphate + H+ + Citrulline | cytosol | 2.1.3.3 | 888027_._7_._peg_._1796 | -
Creatinine iminohydrolase | H2O + H+ + Creatinine <=> NH3 + N-Methylhydantoin | cytosol | 3.5.4.1, 3.5.4.21 | 888027_._7_._peg_._2277 | -
1-Pyrroline-4-hydroxy-2-carboxylate aminohydrolase (decyclizing) | NH3 + 2,5-Dioxopentanoate => H2O + H+ + 1-Pyrroline-4-hydroxy-2-carboxylate | cytosol | 3.5.4.22 | 888027_._7_._peg_._2275 | -
gamma-glutamyl-gamma aminobutyric acid dehydrogenase | H2O + NADP + gamma-glutamyl-gamma-butyraldehyde => NADPH + 2 H+ + gamma-Glutamyl-GABA | cytosol | 1.2.1.- | 888027_._7_._peg_._595 | -
L-Arginine iminohydrolase | H2O + L-Arginine => NH3 + Citrulline | cytosol | 3.5.3.6 | 888027_._7_._peg_._1794 or 888027_._7_._peg_._1794 | -
4-aminobutanal:NAD+ 1-oxidoreductase | H2O + NAD + 4-Aminobutanal => NADH + 2 H+ + GABA | cytosol | 1.2.1.-, 1.2.1.19, 1.2.1.3 | 888027_._7_._peg_._595 | -
rxn05126 | H2O + NAD + gamma-glutamyl-gamma-butyraldehyde => NADH + 2 H+ + gamma-Glutamyl-GABA | cytosol | 1.2.1.- | 888027_._7_._peg_._595 | -
N2-succinyl-L-arginine iminohydrolase (decarboxylating) | 2 H2O + 2 H+ + N2-Succinyl-L-arginine => CO2 + 2 NH3 + N2-Succinyl-L-ornithine | cytosol | 2.6.1.69, 3.5.3.23 | 888027_._7_._peg_._1794 | -

Subsystem: Arginine and proline metabolism